One subsystem of AGORA2 Lactobacillus delbrueckii subsp bulgaricus ATCC 11842, a genome-scale metabolic model of Lactobacillus delbrueckii subsp bulgaricus ATCC 11842, version 2.01: 27 reactions and 34 genes.
Reactions are grouped by the subsystem they have in other AGORA2 strains.

reaction | equation | compartment | EC | gene rule | PMID
6-phospho-beta-glucosidase | Water + Salicin 6-phosphate -> 2-(Hydroxymethyl)phenol + D-Glucose 6-phosphate | cytoplasm | 3.2.1.86 | 390333.10.peg.1133 or 390333.10.peg.276 or 390333.10.peg.1134 | -
alpha-D-Glucose 6-phosphate ketol-isomerase | D-Glucose 6-phosphate <-> beta-D-glucose 6-phosphate | cytoplasm | 5.3.1.9 | 390333.10.peg.645 | -
beta-D-Glucose 6-phosphate ketol-isomerase | beta-D-glucose 6-phosphate <-> D-Fructose 6-phosphate | cytoplasm | 5.3.1.9 | 390333.10.peg.645 | -
Phosphofructokinase | ATP + D-Fructose 6-phosphate -> ADP + D-Fructose 1,6-bisphosphate + proton | cytoplasm | 2.7.1.11 | 390333.7.1582_22.peg or 390333.7.774_22.peg | -
Fructose-Bisphosphate Aldolase | D-Fructose 1,6-bisphosphate <-> Dihydroxyacetone phosphate + Glyceraldehyde 3-phosphate | cytoplasm | 4.1.2.13 | 390333.7.1390_5.peg | -
Triose-Phosphate Isomerase | Dihydroxyacetone phosphate <-> Glyceraldehyde 3-phosphate | cytoplasm | 5.3.1.1 | 390333.7.584_45.peg | -
glyceraldehyde-3-phosphate dehydrogenase (NADP+) irreversible | Glyceraldehyde 3-phosphate + Water + Nicotinamide adenine dinucleotide phosphate -> 3-Phospho-D-glycerate + 2 proton + Nicotinamide adenine dinucleotide phosphate - reduced | cytoplasm | - | 390333.10.peg.1078 | -
Phosphoglycerate Kinase | 3-Phospho-D-glycerate + ATP <-> 3-Phospho-D-glyceroyl phosphate + ADP | cytoplasm | 2.7.2.3 | 390333.7.583_30.peg | -
Glyceraldehyde-3-Phosphate Dehydrogenase | Glyceraldehyde 3-phosphate + Nicotinamide adenine dinucleotide + hydrogenphosphate <-> 3-Phospho-D-glyceroyl phosphate + proton + Nicotinamide adenine dinucleotide - reduced | cytoplasm | 1.2.1.12, 1.2.1.59 | - | -
D-Glyceraldehyde-3-phosphate:NADP+ oxidoreductase(phosphorylating) | Glyceraldehyde 3-phosphate + Nicotinamide adenine dinucleotide phosphate + hydrogenphosphate <-> 3-Phospho-D-glyceroyl phosphate + proton + Nicotinamide adenine dinucleotide phosphate - reduced | cytoplasm | 1.2.1.13, 1.2.1.59 | 390333.7.1052_12.peg | -
Phosphoglycerate Mutase | D-Glycerate 2-phosphate <-> 3-Phospho-D-glycerate | cytoplasm | 5.4.2.1, 5.4.2.11, 5.4.2.12 | 390333.7.1553_33.peg or 390333.7.208_33.peg or 390333.7.938_33.peg | -
Glucose-6-Phosphate Isomerase | D-Glucose 6-phosphate <-> D-Fructose 6-phosphate | cytoplasm | 5.3.1.9 | 390333.7.639_27.peg | -
Phosphoglucomutase | D-Glucose 1-phosphate <-> D-Glucose 6-phosphate | cytoplasm | 5.4.2.2, 5.4.2.5, 5.4.2.8 | 390333.10.peg.1623 | -
Salicin 6 phosphate glucohydrolase | Water + Salicin 6-phosphate -> 2-(Hydroxymethyl)phenol + beta-D-glucose 6-phosphate | cytoplasm | 3.2.1.86 | 390333.10.peg.1133 or 390333.10.peg.276 or 390333.10.peg.1134 | -
Arbutin 6-phosphate glucohydrolase | Arbutin 6-phosphate + Water -> D-Glucose 6-phosphate + Hydroquinone | cytoplasm | 3.2.1.86 | 390333.10.peg.1133 or 390333.10.peg.276 or 390333.10.peg.1134 | -
Arbutin 6-phosphate glucohydrolase | Arbutin 6-phosphate + Water -> beta-D-glucose 6-phosphate + Hydroquinone | cytoplasm | 3.2.1.86 | 390333.10.peg.1133 or 390333.10.peg.276 or 390333.10.peg.1134 | -
alcohol dehydrogenase (ethanol) | Ethanol + Nicotinamide adenine dinucleotide <-> Acetaldehyde + proton + Nicotinamide adenine dinucleotide - reduced | cytoplasm | 1.1.1.1, 1.1.1.71 | 390333.10.peg.865 or 390333.10.peg.1571 or 390333.10.peg.864 or 390333.10.peg.863 | -
6-phospho-beta-glucosidase | 6-Phospho-beta-D-glucosyl-(1,4)-D-glucose + Water -> D-Glucose 6-phosphate + D-glucose | cytoplasm | 3.2.1.86 | 390333.10.peg.1133 or 390333.10.peg.276 or 390333.10.peg.1134 | -
Hexokinase (D-Glucose:ATP) | ATP + D-glucose -> ADP + D-Glucose 6-phosphate + proton | cytoplasm | 2.7.1.1, 2.7.1.2 | 390333.10.peg.105 | -
Enolase | D-Glycerate 2-phosphate <-> Water + Phosphoenolpyruvate | cytoplasm | 4.2.1.11 | 390333.7.1155_3.peg | -
Pyruvate Kinase | ADP + proton + Phosphoenolpyruvate -> ATP + Pyruvate | cytoplasm | 2.7.1.40 | 390333.7.775_36.peg | -
L-Lactate Dehydrogenase | L-lactate + Nicotinamide adenine dinucleotide <-> proton + Nicotinamide adenine dinucleotide - reduced + Pyruvate | cytoplasm | 1.1.1.27 | 390333.10.peg.106 or 390333.10.peg.82 | -
phosphoenolpyruvate synthase | ATP + Water + Pyruvate -> AMP + 2 proton + Phosphoenolpyruvate + hydrogenphosphate | cytoplasm | 2.7.9.2 | 390333.10.peg.1442 or 390333.10.peg.1439 or 390333.10.peg.1441 or 390333.10.peg.1443 or 390333.10.peg.1440 | -
fructose-1-phosphate kinase | ATP + D-Fructose 1-phosphate -> ADP + D-Fructose 1,6-bisphosphate + proton | cytoplasm | 2.7.1.56 | 390333.10.peg.1840 | -
ATPD-glucose 6-phosphotransferase | ATP + beta D-glucose -> ADP + beta-D-glucose 6-phosphate + proton | cytoplasm | 2.7.1.1 | 390333.10.peg.105 | -
pyruvate dehydrogenase (dihydrolipoamide dehydrogenase) | dihydrolipoamide + Nicotinamide adenine dinucleotide -> proton + lipoamide + Nicotinamide adenine dinucleotide - reduced | cytoplasm | 1.8.1.4 | 390333.10.peg.713 | -
Phosphofructokinase | ATP + D-Tagatose 6-phosphate -> ADP + proton + D-Tagatose 1,6-biphosphate | cytoplasm | 2.7.1.11 | 390333.10.peg.1622 or 390333.10.peg.785 or 390333.10.peg.1840 | -

Subsystem: Glycolysis/gluconeogenesis